Phascolarctobacterium succinatutens YIT 12067 (petemeng/metagenomics-best-practices): genome-scale metabolic model of Phascolarctobacterium succinatutens YIT 12067
File Phascolarctobacterium_succinatutens.xml.gz in the GitHub repository petemeng/metagenomics-best-practices.

The model has 1100 reactions, 1046 metabolites and 559 genes. Metabolites by compartment: cytosol 850, extracellular space 98, periplasm 98.
The model file names no subsystems; reactions are grouped by the subsystem or pathway that their identifiers have in BiGG, VMH, KEGG or MetaCyc, so a group may be only a fragment of its pathway.

Subsystems (reactions, genes):
- Glycerophospholipid metabolism: 125, 9
- Transport, periplasmatic: 117, 0
- Exchange and demand reactions: 98, 0
- Cofactor and Prosthetic Group Biosynthesis: 70, 74
- Fatty acid synthesis: 64, 7
- Nucleotide Salvage Pathway: 58, 24
- Cell Envelope Biosynthesis: 46, 21
- Transport, Inner Membrane: 35, 0
- Transport, Outer Membrane Porin: 32, 0
- Lipopolysaccharide Biosynthesis / Recycling: 27, 14
- Alternate Carbon Metabolism: 22, 18
- Arginine and proline metabolism: 22, 25
- Tyrosine, Tryptophan, and Phenylalanine Metabolism: 19, 25
- Valine, leucine, and isoleucine metabolism: 18, 14
- Membrane Lipid Metabolism: 18, 6
- Purine and Pyrimidine Biosynthesis: 18, 21
- Peptide metabolism: 15, 5
- Exchange/demand reaction: 14, 108
- Glycolysis / Gluconeogenesis: 14, 14
- Cell wall biosynthesis: 12, 5
- Nucleotide interconversion: 11, 5
- Histidine metabolism: 11, 10
- Folate Metabolism: 11, 10
- Threonine and Lysine Metabolism: 9, 10
- Pentose phosphate pathway: 9, 8
- Methionine Metabolism: 8, 8
- Transport, ABC system: 8, 0
- Transport, Outer Membrane: 8, 0
- Methionine and cysteine metabolism: 7, 7
- Inorganic Ion Transport and Metabolism: 7, 0
- Pyruvate metabolism: 6, 9
- Vitamins and Cofactor Biosynthesis: 6, 6
- Alanine and Aspartate Metabolism: 6, 9
- Porphyrin and chlorophyll metabolism: 6, 9
- Glutamate metabolism: 6, 19
- Vitamin B12 metabolism: 5, 6
- Glycine, serine, alanine, and threonine metabolism: 5, 5
- Lysine metabolism: 4, 4
- Drug metabolism: 4, 2
- Lipopolysaccharide biosynthesis: 4, 3
- NAD Metabolism: 4, 4
- Glutathione metabolism: 3, 2
- Nucleotide Metabolism: 3, 3
- Cofactor biosynthesis: Thiamine (B1): 3, 3
- Cysteine Metabolism: 3, 6
- Phenylalanine, tyrosine and tryptophan biosynthesis: 3, 4
- Folate biosynthesis: 3, 3
- Oxidative Phosphorylation: 3, 2
- Reactions with no subsystem: 3, 5
- COA SYNTHESIS: 3, 3
- Aminosugar metabolism: 3, 3
- TETRAHYDROBIOPTERIN METABOLISM: 3, 1
- Benzoate degradation: 2, 2
- Tyrosine metabolism: 2, 2
- Purine catabolism: 2, 3
- Amino Acid Metabolism: 2, 5
- Fatty Acid Degradation: 2, 2
- Ubiquinone and other terpenoid-quinone biosynthesis: 2, 1
- Respiration: 2, 0
- Biotin metabolism: 2, 1
- Pyrimidine catabolism: 2, 3
- Riboflavin metabolism: 2, 2
- Terpenoid backbone biosynthesis: 2, 1
- Valine, leucine and isoleucine degradation: 2, 2
- Citric Acid Cycle: 2, 2
- Purine synthesis: 2, 2
- Glycine and Serine Metabolism: 2, 2
- Transport, extracellular: 2, 5
- Purine metabolism: 2, 2
- Nitrogen metabolism: 2, 2
- Anaplerotic Reactions: 2, 2
- Peptidoglycan Metabolism: 2, 2
- Energy Production and Conversion: 1, 3
- Lipids: 1, 1
- UREA CYCLE: 1, 3
- Thiamine metabolism: 1, 1
- Cysteine and methionine metabolism: 1, 1
- Methane metabolism: 1, 3
- Cofactor and Prosthetic Group Biosynthesis, Porphyrin and Chlorophyll Metabolism: 1, 2
- Lysine biosynthesis: 1, 1
- Glycerolipid metabolism: 1, 1
- Fatty acid activation: 1, 1
- Fructose and mannose metabolism: 1, 1
- Teichoic acid biosynthesis: 1, 1
- Galactose metabolism: 1, 1
- Glyoxylate and dicarboxylate metabolism: 1, 1
- Alternate Carbon and Nitrogen source, Dipeptide Metabolism: 1, 5
- Amino acids and related molecules: 1, 1
- Valine, leucine and isoleucine biosynthesis: 1, 1
- Phenylalanine metabolism: 1, 4
- Methylglyoxal Metabolism: 1, 1
- Propanoate metabolism: 1, 3
- Nucleotides and nucleic acids: 1, 1
- Nicotinate and nicotinamide metabolism: 1, 1
- Vitamin B2 metabolism: 1, 2
- Pyrimidine synthesis: 1, 1
- TCA cycle: 1, 1
- Cofactor biosynthesis: Vitamin B12: 1, 1
- Gluconeogenesis: 1, 0
- CoA Biosynthesis: 1, 1
- Pentose and glucuronate interconversions: 1, 1
- Nucleotides: 1, 2
- Selenoamino acid metabolism: 1, 1
- superpathway of phospholipid biosynthesis I (bacteria): 1, 2
- Cofactor and Prosthetic Group Metabolism: 1, 1
- Transport: 1, 0
- Sulfur metabolism: 1, 3
- Tryptophan metabolism: 1, 1
- Aminosugars metabolism: 1, 2
- Pyrimidine metabolism: 1, 1

Biomass reaction biomass533: 0.0078094 acyl carrier protein + 0.092476 Peptidoglycan polymer (n subunits) + 0.50006 L-alanine + 0.0078094 S-Adenosyl-L-methionine + 0.28827 L-arginine + 0.23468 L-asparagine + 0.23468 L-aspartate + 40.1701 ATP + 0.0078094 calcium(2+) + 0.0078094 Chloride + 0.0078094 Coenzyme A + 0.0078094 Co2+ + 0.025039 core oligosaccharide lipid A + 0.12988 CTP + 0.0078094 Cu2+ + 0.08898 L-cysteine + 1.0806 dCTP + 1.0806 dGTP + DNA replication + 0.0078094 Flavin adenine dinucleotide oxidized + 0.0078094 Fe2+ + 0.0078094 Fe3+ + 0.25601 L-glutamine + 0.25601 L-glutamate + 0.5958 Glycine + 0.2091 GTP + 34.7965 Water + 0.092623 L-histidine + 0.28255 L-isoleucine + 0.0078094 potassium + 0.02504 KDO(2)-lipid IV(A) with laurate + 0.43866 L-leucine + 0.33355 L-lysine + 0.14934 L-methionine + 0.0078094 magnesium + 0.0078094 Mn2+ + 0.0078094 Nicotinamide adenine dinucleotide + 0.0078094 Nicotinamide adenine dinucleotide phosphate + 0.18056 L-phenylalanine + 0.21543 L-proline + Protein biosynthesis + 0.0078094 Pyridoxal 5-phosphate + 0.0078094 Riboflavin + RNA transcription + 0.2097 L-serine + 0.0078094 sulfate + 0.24665 L-threonine + 0.055157 L-tryptophan + 0.13425 L-tyrosine + 0.092476 Undecaprenyl diphosphate + 0.14027 UTP + 0.4116 L-valine + 0.0078094 Zinc => 0.092476 Peptidoglycan polymer (n-1 subunits) + 40 ADP + 0.0078094 apoprotein + Produced biomass + 1.0579 dATP + 1.0579 dTTP + 40 proton + 39.9922 hydrogenphosphate + 0.60402 Diphosphate